A KEGG organism pathway
Organism: Pandoraea sp. XJJ-1 (Prokaryotes > Bacteria > Betaproteobacteria > Pandoraea)
The steps and any description are KEGG's general ones. This genome's genes are matched to them by orthology.
Only part of this genome's gene assignments is listed here.

[Genes]
- OYT13_12220: serine acetyltransferase [K00640; EC 2.3.1.30]

The pathway described above: Exopolysaccharide biosynthesis - Pandoraea sp. XJJ-1
KEGG pathway panx00543
Class: Metabolism > Glycan biosynthesis and metabolism
